Pathway: beta-Lactam resistance - Salmonella enterica subsp. enterica serovar Typhimurium DT2
KEGG pathway senr01501
Organism: Salmonella enterica subsp. enterica serovar Typhimurium DT2 (Prokaryotes > Bacteria > Enterobacteria > Salmonella)
The steps and any description are KEGG's general ones. This genome's genes are matched to them by orthology.
Class: Human Diseases > Drug resistance: antimicrobial

The beta-lactam antibiotics are the most widely used group of antibiotics, which exert their effect by interfering with the structural crosslinking of peptidoglycans in bacterial cell walls. Over the past decades, a rapid increase in the number of beta-lactam-resistant clinical isolates is observed. Bacterial resistance to beta-lactam antibiotics can be achieved by any of the following strategies: producing inactivating enzymes called beta-lactamases, altering the beta-lactam targets of penicillin-binding proteins (PBPs), reducing transport of beta-lactams into the periplasmic space via changes in porins, and using the mechanisms for exclusion of beta-lactams by way of efflux pumps. Resistance may result from intrinsic properties of organisms, through gene mutations, and through plasmid- and transposon-specified genes.

## Interactions and regulation (reference wiring, genes placed by orthology)
- ompF activates beta-Lactam antibiotics.
- beta-Lactam antibiotics inhibits mrcA, mrdA/STMDT2_18391 [mrdA], ftsI/ftsI2 and the complex of acrB + acrA + tolC/STMDT2_03461 [oprM].
- beta-Lactam antibiotics indirectly activates ampG and oppA group (oppA, mppA, oppB, oppC, oppD, oppF).
- oppA group indirectly activates nagZ.
- ampG indirectly activates nagZ.
- ompC activates beta-Lactam antibiotics.
- STMDT2_36231 [bla2] inhibits beta-Lactam antibiotics.

## Genes
- ompF (STMDT2_09351): outer membrane protein F precursor [K09476]
- ompC (STMDT2_22371): outer membrane protein C [K09475]
- ampG (STMDT2_04411): AmpG protein [K08218]
- nagZ (STMDT2_11441): Beta-hexosaminidase [K01207; EC 3.2.1.52]
- oppA (STMDT2_16701): periplasmic oligopeptide-binding protein precursor (OppA) [K15580]
- mppA (STMDT2_16021): periplasmic murein peptide-binding protein MppA [K15580]
- oppB (STMDT2_16691): oligopeptide transport system permease protein (OppB) [K15581]
- oppC (STMDT2_16681): oligopeptide transport system permease protein (OppC) [K15582]
- oppD (STMDT2_16671): oligopeptide transport ATP-binding protein (OppD) [K15583]
- oppF (STMDT2_16661): oligopeptide transport ATP-binding protein (OppF) [K10823]
- STMDT2_03121: unnamed protein product [K18148]
- acrA (STMDT2_04721): acriflavin resistance protein A precursor [K03585]
- acrB (STMDT2_04711): acriflavin resistance protein B [K18138]
- STMDT2_03461: putative outer membrane efflux lipoprotein [K18139]
- tolC (STMDT2_30801): outer membrane protein TolC precursor [K12340]
- mrcA (STMDT2_33801): penicillin-binding protein 1A [K05366; EC 2.4.99.28, 3.4.16.4]
- mrdA (STMDT2_06311): penicillin-binding protein 2 [K05515; EC 3.4.16.4]
- STMDT2_18391: penicillin-binding protein [K05515; EC 3.4.16.4]
- ftsI (STMDT2_01241): penicillin-binding protein 3 precursor [K03587; EC 3.4.16.4]
- ftsI2 (STMDT2_17561): penicillin-binding protein [K03587; EC 3.4.16.4]
- STMDT2_36231: putative beta-lactamase [K17837; EC 3.5.2.6]
